GCF_000020425.1-checkpoint (canc1993/cheshire-gapfilling): Histidine metabolism
Organism: an organism or community that the file does not name
10 reactions and 13 genes.
The model file names no subsystems; reactions are grouped by the subsystem or pathway that their identifiers have in BiGG, VMH, KEGG or MetaCyc, so a group may be only a fragment of its pathway.

reaction | equation | compartment | EC | gene rule | PMID
Phosphoribosylpyrophosphate synthetase | ATP + Alpha-D-Ribose 5-phosphate ⇌ AMP + H+ + 5-Phospho-alpha-D-ribose 1-diphosphate | cytosol | 2.7.6.1 | G_WP_012576681_1 or WP_077323637.1 | -
ATP phosphoribosyltransferase | ATP + 5-Phospho-alpha-D-ribose 1-diphosphate → Diphosphate + 1-(5-Phosphoribosyl)-ATP | cytosol | 2.4.2.17 | WP_012577706.1 | -
Phosphoribosyl-ATP pyrophosphatase | H2O + 1-(5-Phosphoribosyl)-ATP → H+ + Diphosphate + 1-(5-Phosphoribosyl)-AMP | cytosol | 3.6.1.31 | G_WP_007054261_1 or WP_012577415.1 | -
Phosphoribosyl-AMP cyclohydrolase | H2O + 1-(5-Phosphoribosyl)-AMP → 1-(5-Phosphoribosyl)-5-[(5-phosphoribosylamino)methylideneamino]imidazole-4-carboxamide | cytosol | 3.5.4.19 | WP_012577415.1 | -
1-(5-phosphoribosyl)-5-[(5-phosphoribosylamino)methylideneamino)imidazole-4-carboxamide isomerase | 1-(5-Phosphoribosyl)-5-[(5-phosphoribosylamino)methylideneamino]imidazole-4-carboxamide ⇌ 5-[(5-phospho-1-deoxyribulos-1-ylamino)methylideneamino]-1-(5-phosphoribosyl)imidazole-4-carboxamide | cytosol | 5.3.1.16 | WP_012577204.1 | -
Imidazole-glycerol-3-phosphate synthase | L-Glutamine + 5-[(5-phospho-1-deoxyribulos-1-ylamino)methylideneamino]-1-(5-phosphoribosyl)imidazole-4-carboxamide → 5-Amino-1-(5-Phospho-D-ribosyl)imidazole-4-carboxamide + D-erythro-1-(Imidazol-4-yl)glycerol 3-phosphate + L-Glutamate + H+ | cytosol | 4.1.3.- | G_WP_007052761_1 or WP_012577203.1 or (G_WP_007052761_1 and WP_012577203.1) | -
Imidazoleglycerol-phosphate dehydratase | D-erythro-1-(Imidazol-4-yl)glycerol 3-phosphate → H2O + 3-(Imidazol-4-yl)-2-oxopropyl phosphate | cytosol | 4.2.1.19 | WP_012577201.1 | -
Histidinol-phosphate transaminase | L-Glutamate + 3-(Imidazol-4-yl)-2-oxopropyl phosphate → 2-Oxoglutarate + L-Histidinol phosphate | cytosol | 2.6.1.9 | G_WP_012576903_1 or WP_012577200.1 or WP_012578266.1 | -
Histidinol-phosphatase | H2O + L-Histidinol phosphate → L-Histidinol + Phosphate | cytosol | 3.1.3.15 | WP_012577201.1 | -
Histidinol dehydrogenase | H2O + L-Histidinol + 2 NAD+ → 3 H+ + L-Histidine + 2 NADH | cytosol | 1.1.1.23 | WP_077323754.1 | -

Genes: WP_012577706.1, WP_077323754.1, WP_012577201.1, G_WP_012576903_1, WP_012577200.1, WP_012578266.1, G_WP_007052761_1, WP_012577203.1, WP_012577415.1, G_WP_007054261_1, WP_012577204.1, G_WP_012576681_1, WP_077323637.1